filtered-Reactions.tbl (DriesClose/Validation-PaRMMoSaHN): purine nucleobases degradation I (anaerobic)
Organism: an organism or community that the file does not name
3 reactions and 3 genes.

1. ATP:acetate phosphotransferase, EC 2.7.2.1
   ATP + Acetate <=> ADP + Acetylphosphate  (cytosol)
   Genes: HFBJIN_06555
   KEGG R00315; MetaNetX MNXR95269

2. 5,10-Methenyltetrahydrofolate 5-hydrolase(decyclizing), EC 3.5.4.9
   H2O + 5-10-Methenyltetrahydrofolate <=> H+ + 10-Formyltetrahydrofolate  (cytosol)
   Genes: HFBJIN_08775
   KEGG R01655; MetaNetX MNXR101748

3. Guanine aminohydrolase, EC 3.5.4.3
   H2O + H+ + Guanine => NH3 + XAN  (cytosol)
   Genes: HFBJIN_10265
   KEGG R01676; MetaNetX MNXR100464

Genes: HFBJIN_06555, HFBJIN_08775, HFBJIN_10265